biomass-fuc101 (y1zh2/the-GEM-of-Kosakonia): Transport
Organism: an organism or community that the file does not name
6 reactions.
The model file names no subsystems; reactions are grouped by the subsystem or pathway that their identifiers have in BiGG, VMH, KEGG or MetaCyc, so a group may be only a fragment of its pathway.

1. D-glucose transport via PEP:Pyr PTS (GLCpts)
   Metabolite id: glc_eMetabolite name: D-GlucoseMetabolite formula: C6H12O6 [extracellular space] + Metabolite id: pep_cMetabolite name: PhosphoenolpyruvateMetabolite formula: C3H2O6P [cytosol] -> Metabolite id: g6p_cMetabolite name: D-Glucose 6-phosphateMetabolite formula: C6H11O9P [cytosol] + Metabolite id: pyr_cMetabolite name: PyruvateMetabolite formula: C3H3O3 [cytosol]

2. Siderophore Mediated Iron Acquisition: Staphyloferrin A export (SMIA1Eabc)
   Metabolite id: atp_cMetabolite name: ATP C10H12N5O13P3Metabolite formula: C10H12N5O13P3 [cytosol] + Metabolite id: stfrnA_cMetabolite name: Staphyloferrin AMetabolite formula: C17H24N2O14 [cytosol] -> Metabolite id: adp_cMetabolite name: ADP C10H12N5O10P2Metabolite formula: C10H12N5O10P2 [cytosol] + Metabolite id: stfrnA_eMetabolite name: Staphyloferrin AMetabolite formula: C17H24N2O14 [extracellular space]

3. NADH: quinone oxidoreductas, NQR-type (NADHNQR)
   Metabolite id: na1_cMetabolite name: SodiumMetabolite formula: Na [cytosol] + Metabolite id: nadh_cMetabolite name: Nicotinamide adenine dinucleotide - reducedMetabolite formula: C21H27N7O14P2 [cytosol] + Metabolite id: q8_cMetabolite name: Ubiquinone-8Metabolite formula: C49H74O4 [cytosol] -> Metabolite id: na1_pMetabolite name: SodiumMetabolite formula: Na [periplasm] + Metabolite id: nad_cMetabolite name: Nicotinamide adenine dinucleotideMetabolite formula: C21H26N7O14P2 [cytosol] + Metabolite id: q8h2_cMetabolite name: Ubiquinol-8Metabolite formula: C49H76O4 [cytosol]

4. Potassium transport via uniport (facilitated diffusion) (Kt1)
   Metabolite id: k_eMetabolite name: PotassiumMetabolite formula: K [extracellular space] <-> Metabolite id: k_cMetabolite name: PotassiumMetabolite formula: K [cytosol]

5. Ferric iron uptake, plasma membrane (FE3t)
   Metabolite id: fe3_eMetabolite name: Iron (Fe3+)Metabolite formula: Fe [extracellular space] <-> Metabolite id: fe3_cMetabolite name: Iron (Fe3+)Metabolite formula: Fe [cytosol]

6. Major Facilitator(MFS) TCDB:2.A.1.14.6 (Clt)
   Metabolite id: cl_eMetabolite name: ChlorideMetabolite formula: Cl [extracellular space] <-> Metabolite id: cl_cMetabolite name: ChlorideMetabolite formula: Cl [cytosol]